One subsystem of KBase model GCF_000018265.1, a genome-scale metabolic model of Salinispora arenicola CNS-205: 7 reactions and 26 genes.
The model file names no subsystems; reactions are grouped by the subsystem or pathway that their identifiers have in BiGG, VMH, KEGG or MetaCyc, so a group may be only a fragment of its pathway.

1. (S)-3-Hydroxybutanoyl-CoA:NAD+ oxidoreductase, EC 1.1.1.211, 1.1.1.35
   NAD + (S)-3-Hydroxybutyryl-CoA <=> NADH + H+ + Acetoacetyl-CoA  (cytosol)
   Genes: SARE_RS19555 and SARE_RS07240 and SARE_RS00845

2. Acetyl-CoA:acetyl-CoA C-acetyltransferase, EC 2.3.1.9
   2 Acetyl-CoA <=> CoA + Acetoacetyl-CoA  (cytosol)
   Genes: (SARE_RS07245 and SARE_RS19480 and SARE_RS24400 and SARE_RS13925 and SARE_RS04220 and SARE_RS00730) or (SARE_RS06500 and SARE_RS19480 and SARE_RS24400 and SARE_RS04220 and SARE_RS00730)

3. acyl-CoA dehydrogenase (octanoyl-CoA)
   NADH + H+ + (2E)-Octenoyl-CoA => NAD + Octanoyl-CoA  (cytosol)
   Genes: SARE_RS13810 and SARE_RS13805 and SARE_RS11700 and SARE_RS04345 and SARE_RS14120 and SARE_RS18600

4. acyl-CoA dehydrogenase (tetradecanoyl-CoA)
   NADH + H+ + (2E)-Tetradecenoyl-CoA => NAD + Myristoyl-CoA  (cytosol)
   Genes: SARE_RS13810 and SARE_RS13805 and SARE_RS04345 and SARE_RS11700 and SARE_RS14120 and SARE_RS18600

5. (S)-3-Hydroxybutanoyl-CoA 3-epimerase, EC 5.1.2.3
   (S)-3-Hydroxybutyryl-CoA <=> (R)-3-Hydroxybutanoyl-CoA  (cytosol)
   Genes: SARE_RS07240

6. (S)-3-Hydroxybutanoyl-CoA hydro-lyase, EC 4.2.1.-, 4.2.1.17, 4.2.1.55
   (S)-3-Hydroxybutyryl-CoA <=> H2O + Crotonyl-CoA  (cytosol)
   Genes: SARE_RS05440 and SARE_RS01405 and SARE_RS00850 and SARE_RS24245 and SARE_RS07240 and SARE_RS13905 and SARE_RS16095 and SARE_RS03235

7. Butanoyl-CoA:oxygen 2-oxidoreductase, EC 1.3.3.6, 1.3.8.1, 1.3.99.-
   Crotonyl-CoA + FADH2 => FAD + H+ + Butyryl-CoA  (cytosol)
   Genes: SARE_RS23290 and SARE_RS00170 and SARE_RS23275

Subsystem: Fatty Acid Degradation